1496.5982.PATRIC.KEGGprot.bhi (csbl/cdifficile_diet_interactions): Phenylpropanoid biosynthesis
Organism: an organism or community that the file does not name
4 reactions and 3 genes.
The model file names no subsystems; reactions are grouped by the subsystem or pathway that their identifiers have in BiGG, VMH, KEGG or MetaCyc, so a group may be only a fragment of its pathway.
The model names genes by KEGG entries, such as bce:BC4378. These are probably homologs, not this organism's own genes.

1. S-Adenosyl-L-Methionine:Caffeoyl-Coa 3-O-Methyltransferase, EC 2.1.1.104
   5-Hydroxyferuloyl-CoA + S-Adenosyl-L-methionine ⇌ Sinapoyl-CoA + S-Adenosyl-homocysteine + H+  (cytosol)
   Genes: bce:BC4378

2. Beta-D-Glucosyl-2-Coumarinate Glucohydrolase, EC 3.2.1.21
   beta-D-Glucosyl-2-coumarinate + H2O ⇌ 2-Coumarinate + beta-D-Glucose  (cytosol)
   Genes: now:GBF35_11770

3. phenylacrylic acid decarboxylase, EC 4.1.1.-
   4-Coumarate + H+ → 4-Vinylphenol + CO2  (cytosol)
   Genes: din:Selin_2041

4. rxn02415, EC 4.1.1.-
   Caffeate + H+ → 3,4-Dihydroxystyrene + CO2  (cytosol)
   Genes: din:Selin_2041